B_fragilis_NCTC9343 (cumbof/muODE): 2-methylcitrate cycle II
Organism: an organism or community that the file does not name
4 reactions and 2 genes.

1. Propanoate:CoA ligase (AMP-forming) (rxn00674_c0), EC 6.2.1.17
   ATP + CoA + Propionate => H+ + AMP + PPi + Propionyl-CoA  (cytosol)
   Genes: NC_003228_3_453
   KEGG R00925; MetaNetX MNXR106753

2. ATP:propanoate adenylyltransferase (rxn00986_c0), EC 6.2.1.17
   ATP + Propionate => PPi + Propionyladenylate  (cytosol)
   Genes: NC_003228_3_453
   KEGG R01354; MetaNetX MNXR106947

3. Propionyladenylate:CoA propionyltransferase (rxn00675_c0), EC 6.2.1.17
   CoA + Propionyladenylate => H+ + AMP + Propionyl-CoA  (cytosol)
   Genes: NC_003228_3_453
   KEGG R00926; MetaNetX MNXR106754

4. (2S,3R)-3-Hydroxybutane-1,2,3-tricarboxylate hydro-lyase (rxn03061_c0), EC 4.2.1.99
   Methylisocitrate <=> H2O + cis-2-Methylaconitate  (cytosol)
   Genes: NC_003228_3_3483
   KEGG R04425; MetaNetX MNXR101580